Odoribacter_splanchnicus_1651_6_DSM_20712 (opencobra/cobratoolbox): Purine synthesis
Organism: Odoribacter splanchnicus
11 reactions and 10 genes.

1. adenylsuccinate lyase (ADSL1r), EC 4.3.2.2
   N6-(1,2-Dicarboxyethyl)-AMP <=> AMP + Fumarate  (cytosol)
   Genes: 709991.5.peg.951

2. adenylosuccinate lyase (ADSL2r), EC 4.3.2.2
   (S)-2-[5-Amino-1-(5-phospho-D-ribosyl)imidazole-4-carboxamido]succinate <=> 5-Amino-1-(5-Phospho-D-ribosyl)imidazole-4-carboxamide + Fumarate  (cytosol)
   Genes: 709991.5.peg.951

3. Phosphoribosylaminoimidazolecarboxamide Formyltransferase (AICART), EC 2.1.2.3
   10-Formyltetrahydrofolate + 5-Amino-1-(5-Phospho-D-ribosyl)imidazole-4-carboxamide <=> 5-Formamido-1-(5-phospho-D-ribosyl)imidazole-4-carboxamide + 5,6,7,8-Tetrahydrofolate  (cytosol)
   Genes: 709991.5.peg.748

4. IMP Cyclohydrolase (IMPC), EC 2.1.2.3, 3.5.4.10
   H2O + IMP <=> 5-Formamido-1-(5-phospho-D-ribosyl)imidazole-4-carboxamide  (cytosol)
   Genes: 709991.5.peg.748

5. Glutamine Phosphoribosyldiphosphate Amidotransferase (GLUPRT), EC 2.4.2.14
   L-glutamine + H2O + 5-Phospho-alpha-D-ribose 1-diphosphate => L-glutamate(1-) + Diphosphate + 5-Phospho-beta-D-ribosylamine  (cytosol)
   Genes: 709991.5.peg.1271 or 709991.5.peg.3278

6. phosphoribosylglycinamide synthetase (PRAGS)
   ATP + Glycine + 5-Phospho-beta-D-ribosylamine => ADP + N1-(5-Phospho-D-ribosyl)glycinamide + H+ + phosphate  (cytosol)
   Genes: 709991.5.peg.2322

7. phosphoribosylglycinamide formyltransferase, irreversible (GARFTi)
   10-Formyltetrahydrofolate + N1-(5-Phospho-D-ribosyl)glycinamide => N2-Formyl-N1-(5-phospho-D-ribosyl)glycinamide + H+ + 5,6,7,8-Tetrahydrofolate  (cytosol)
   Genes: 709991.5.peg.3160

8. Phosphoribosylformylglycinamidine Synthase (PRFGS), EC 6.3.5.3
   ATP + N2-Formyl-N1-(5-phospho-D-ribosyl)glycinamide + L-glutamine + H2O => ADP + 2-(Formamido)-N1-(5-phospho-D-ribosyl)acetamidine + L-glutamate(1-) + H+ + phosphate  (cytosol)
   Genes: 709991.5.peg.577

9. phosphoribosylaminoimidazole synthase (PRAIS), EC 6.3.3.1
   ATP + 2-(Formamido)-N1-(5-phospho-D-ribosyl)acetamidine => ADP + 5-amino-1-(5-phospho-D-ribosyl)imidazole + 2 H+ + phosphate  (cytosol)
   Genes: 709991.5.peg.3426

10. Phosphoribosylaminoimidazole carboxylase (AIRC4)
   5-amino-1-(5-phospho-D-ribosyl)imidazole + ATP + Bicarbonate => 5-amino-1-(5-phospho-D-ribosyl)imidazole-4-carboxylate + ADP + H+ + phosphate  (cytosol)
   Genes: 709991.5.peg.2229

11. phosphoribosylaminoimidazolesuccinocarboxamide synthase (PRASCSi), EC 6.3.2.6
   5-amino-1-(5-phospho-D-ribosyl)imidazole-4-carboxylate + L-aspartate(1-) + ATP => (S)-2-[5-Amino-1-(5-phospho-D-ribosyl)imidazole-4-carboxamido]succinate + ADP + H+ + phosphate  (cytosol)
   Genes: 709991.5.peg.239

Genes: 709991.5.peg.951, 709991.5.peg.748, 709991.5.peg.2229, 709991.5.peg.3160, 709991.5.peg.1271, 709991.5.peg.3278, 709991.5.peg.2322, 709991.5.peg.3426, 709991.5.peg.239, 709991.5.peg.577